Folate Metabolism in an organism or community that the file does not name
Subsystem of P3_C5 (Mvgnu/glyclact), a genome-scale metabolic model of an organism or community that the file does not name. It holds 13 reactions and 15 genes.
The model file names no subsystems; reactions are grouped by the subsystem or pathway that their identifiers have in BiGG, VMH, KEGG or MetaCyc, so a group may be only a fragment of its pathway.

1. Alkaline phosphatase  Dihydroneopterin (AKP1), EC 3.1.3.1
   2-Amino-4-hydroxy-6-(erythro-1,2,3-trihydroxypropyl)dihydropteridine triphosphate + 3 H2O → Dihydroneopterin + 2 H+ + 3 Phosphate  (cytosol)
   Genes: BDJHCADA_01638 or BDJHCADA_01768

2. Folate reductase (FOLR2), EC 1.5.1.3
   Folate + NADPH + H+ → 7,8-Dihydrofolate + NADP+  (cytosol)
   Genes: BDJHCADA_00651

3. 2-amino-4-hydroxy-6-hydroxymethyldihydropteridine diphosphokinase (HPPK)
   2 Amino 4 hydroxy 6 hydroxymethyl 7 8 dihydropteridine + ATP → 2 Amino 4 hydroxy 6 hydroxymethyl 7 8 dihydropteridine diphosphate + AMP + H+  (cytosol)
   Genes: BDJHCADA_05824

4. Dihydropteroate synthase (FOLD3), EC 2.5.1.15
   2 Amino 4 hydroxy 6 hydroxymethyl 7 8 dihydropteridine diphosphate + 4-Aminobenzoate → Dihydropteroate + Diphosphate  (cytosol)
   Genes: BDJHCADA_05822

5. Aminomethyltransferase (FOMETRi), EC 2.1.2.10
   5-Formyltetrahydrofolate + H+ → H2O + 5,10-Methenyltetrahydrofolate  (cytosol)
   Genes: BDJHCADA_04550

6. Methenyltetrahydrofolate cyclohydrolase (MTHFC), EC 1.5.1.15, 3.5.4.9
   H2O + 5,10-Methenyltetrahydrofolate ⇌ 10-Formyltetrahydrofolate + H+  (cytosol)
   Genes: BDJHCADA_01126 or BDJHCADA_02107

7. Formyltetrahydrofolate deformylase (FTHFD), EC 3.5.1.10
   10-Formyltetrahydrofolate + H2O → Formate + H+ + 5,6,7,8-Tetrahydrofolate  (cytosol)
   Genes: BDJHCADA_02897

8. Formate-tetrahydrofolate ligase (FTHFLi), EC 6.3.4.3
   ATP + Formate + 5,6,7,8-Tetrahydrofolate → 10-Formyltetrahydrofolate + ADP + Phosphate  (cytosol)
   Genes: BDJHCADA_01126

9. Glycine Cleavage System (GLYCL), EC 1.4.4.2, 1.8.1.4, 2.1.2.10
   Glycine + NAD+ + 5,6,7,8-Tetrahydrofolate → CO2 + 5,10-Methylenetetrahydrofolate + NADH + Ammonium  (cytosol)
   Genes: BDJHCADA_01280 or BDJHCADA_04597 or (BDJHCADA_01276 and BDJHCADA_01277 and BDJHCADA_01278 and BDJHCADA_04597)

10. Methylenetetrahydrofolate dehydrogenase (NADP) (MTHFD), EC 1.5.1.5
   5,10-Methylenetetrahydrofolate + NADP+ ⇌ 5,10-Methenyltetrahydrofolate + NADPH  (cytosol)
   Genes: BDJHCADA_02107

11. Tetrahydrofolate aminomethyltransferase (THFAT), EC 2.1.2.10
   H2O + 5,10-Methenyltetrahydrofolate → 5-Formyltetrahydrofolate + H+  (cytosol)

12. 5 formethyltetrahydrofolate cyclo ligase (FTHFCL), EC 6.3.3.2
   5-Formyltetrahydrofolate + ATP → ADP + 5,10-Methenyltetrahydrofolate + Phosphate  (cytosol)
   Genes: BDJHCADA_04550

13. 5 10 methylenetetrahydrofolatereductase  NADPH (MTHFR3), EC 1.5.1.20
   2 H+ + 5,10-Methylenetetrahydrofolate + NADPH → 5-Methyltetrahydrofolate + NADP+  (cytosol)
   Genes: BDJHCADA_02406

Genes: BDJHCADA_01638, BDJHCADA_01768, BDJHCADA_05822, BDJHCADA_00651, BDJHCADA_04550, BDJHCADA_02897, BDJHCADA_01126, BDJHCADA_01280, BDJHCADA_04597, BDJHCADA_01276, BDJHCADA_01277, BDJHCADA_01278, BDJHCADA_05824, BDJHCADA_02107, BDJHCADA_02406